# Metabolic pathways - Nostoc sp. ATCC 53789 (part 2 of 7)
KEGG pathway nost01100
Organism: Nostoc sp. ATCC 53789 (Prokaryotes > Bacteria > Cyanobacteriota > Nostoc)
Projected from a reference pathway through KEGG orthologs, so not all of it need apply to this organism.

Phylloquinone biosynthesis, chorismate (+ phytyl-PP) => phylloquinol (module M00932, complete in this genome):
9) 2-Carboxy-1,4-naphthoquinone + Phytyl diphosphate <=> 2-Phytyl-1,4-naphthoquinone. Phytyl diphosphate + 2-Carboxy-1,4-naphthoquinone <=> 2-Phytyl-1,4-naphthoquinone + Diphosphate + CO2 (R12255, EC 2.5.1.130). Catalysed by 2-carboxy-1,4-naphthoquinone phytyltransferase: GJB62_26265.
10) 2-Phytyl-1,4-naphthoquinone <=> Demethylphylloquinol. 2-Phytyl-1,4-naphthoquinone + NADPH + H+ <=> Demethylphylloquinol + NADP+ (R11061, EC 1.6.5.12). Catalysed by demethylphylloquinone reductase: GJB62_05215.
11) Demethylphylloquinol <=> Phylloquinol. Demethylphylloquinol + S-Adenosyl-L-methionine <=> Phylloquinol + S-Adenosyl-L-homocysteine (R04994, EC 2.1.1.329). Catalysed by demethylphylloquinol methyltransferase: ubiE (GJB62_21160).

C5 isoprenoid biosynthesis, non-mevalonate pathway (module M00096, complete in this genome):
1) D-Glyceraldehyde 3-phosphate + Pyruvate <=> 1-Deoxy-D-xylulose 5-phosphate. Pyruvate + D-Glyceraldehyde 3-phosphate <=> 1-Deoxy-D-xylulose 5-phosphate + CO2 (R05636, EC 2.2.1.7). Catalysed by 1-deoxy-D-xylulose-5-phosphate synthase: GJB62_12200.
2) 1-Deoxy-D-xylulose 5-phosphate <=> 2-C-Methyl-D-erythritol 4-phosphate. 2-C-Methyl-D-erythritol 4-phosphate + NADP+ <=> 1-Deoxy-D-xylulose 5-phosphate + NADPH + H+ (R05688, EC 1.1.1.267). Catalysed by 1-deoxy-D-xylulose-5-phosphate reductoisomerase: GJB62_10380.
3) 2-C-Methyl-D-erythritol 4-phosphate <=> 4-(Cytidine 5'-diphospho)-2-C-methyl-D-erythritol. 2-C-Methyl-D-erythritol 4-phosphate + CTP <=> 4-(Cytidine 5'-diphospho)-2-C-methyl-D-erythritol + Diphosphate (R05633, EC 2.7.7.60). Catalysed by 2-C-methyl-D-erythritol 4-phosphate cytidylyltransferase: GJB62_08060.
4) 4-(Cytidine 5'-diphospho)-2-C-methyl-D-erythritol <=> 2-Phospho-4-(cytidine 5'-diphospho)-2-C-methyl-D-erythritol. 4-(Cytidine 5'-diphospho)-2-C-methyl-D-erythritol + ATP <=> 2-Phospho-4-(cytidine 5'-diphospho)-2-C-methyl-D-erythritol + ADP (R05634, EC 2.7.1.148). Catalysed by 4-diphosphocytidyl-2-C-methyl-D-erythritol kinase: GJB62_14045.
5) 2-Phospho-4-(cytidine 5'-diphospho)-2-C-methyl-D-erythritol <=> 2-C-Methyl-D-erythritol 2,4-cyclodiphosphate. 2-Phospho-4-(cytidine 5'-diphospho)-2-C-methyl-D-erythritol <=> 2-C-Methyl-D-erythritol 2,4-cyclodiphosphate + CMP (R05637, EC 4.6.1.12). Catalysed by 2-C-methyl-D-erythritol 2,4-cyclodiphosphate synthase: GJB62_12825.
6) 2-C-Methyl-D-erythritol 2,4-cyclodiphosphate <=> 1-Hydroxy-2-methyl-2-butenyl 4-diphosphate. 2-C-Methyl-D-erythritol 2,4-cyclodiphosphate + 2 Reduced ferredoxin <=> 1-Hydroxy-2-methyl-2-butenyl 4-diphosphate + H2O + 2 Oxidized ferredoxin (R08689, EC 1.17.7.1). Catalysed by (E)-4-hydroxy-3-methylbut-2-enyl-diphosphate synthase: ispG (GJB62_07890). Alternatively: 1-Hydroxy-2-methyl-2-butenyl 4-diphosphate + H2O + Oxidized flavodoxin <=> 2-C-Methyl-D-erythritol 2,4-cyclodiphosphate + Reduced flavodoxin (R10859, EC 1.17.7.3). Catalysed by (E)-4-hydroxy-3-methylbut-2-enyl-diphosphate synthase: ispG.
7) 1-Hydroxy-2-methyl-2-butenyl 4-diphosphate <=> Isopentenyl diphosphate. 1-Hydroxy-2-methyl-2-butenyl 4-diphosphate + 2 Reduced ferredoxin + 2 H+ <=> Isopentenyl diphosphate + 2 Oxidized ferredoxin + H2O (R05884, EC 1.17.7.4). Catalysed by 4-hydroxy-3-methylbut-2-en-1-yl diphosphate reductase: GJB62_28820.
8) Isopentenyl diphosphate <=> Dimethylallyl diphosphate (R01123, EC 5.3.3.2). Catalysed by isopentenyl-diphosphate Delta-isomerase: GJB62_29645.

Lysine biosynthesis, DAP aminotransferase pathway, aspartate => lysine (module M00527, complete in this genome):
1) L-Aspartate <=> 4-Phospho-L-aspartate. ATP + L-Aspartate <=> ADP + 4-Phospho-L-aspartate (R00480, EC 2.7.2.4). Catalysed by aspartate kinase: GJB62_22065.
2) 4-Phospho-L-aspartate <=> L-Aspartate 4-semialdehyde. L-Aspartate 4-semialdehyde + Orthophosphate + NADP+ <=> 4-Phospho-L-aspartate + NADPH + H+ (R02291, EC 1.2.1.11). Catalysed by aspartate-semialdehyde dehydrogenase: GJB62_26880.
3) L-Aspartate 4-semialdehyde <=> (2S,4S)-4-Hydroxy-2,3,4,5-tetrahydrodipicolinate. L-Aspartate 4-semialdehyde + Pyruvate <=> (2S,4S)-4-Hydroxy-2,3,4,5-tetrahydrodipicolinate + H2O (R10147, EC 4.3.3.7). Catalysed by 4-hydroxy-tetrahydrodipicolinate synthase: dapA (GJB62_26885).
4) (2S,4S)-4-Hydroxy-2,3,4,5-tetrahydrodipicolinate <=> 2,3,4,5-Tetrahydrodipicolinate. 2,3,4,5-Tetrahydrodipicolinate + NAD+ + H2O <=> (2S,4S)-4-Hydroxy-2,3,4,5-tetrahydrodipicolinate + NADH + H+ (R04198, EC 1.17.1.8). Catalysed by 4-hydroxy-tetrahydrodipicolinate reductase: GJB62_12490. Alternatively: 2,3,4,5-Tetrahydrodipicolinate + NADP+ + H2O <=> (2S,4S)-4-Hydroxy-2,3,4,5-tetrahydrodipicolinate + NADPH + H+ (R04199, EC 1.17.1.8). Catalysed by 4-hydroxy-tetrahydrodipicolinate reductase: GJB62_12490.
5) 2,3,4,5-Tetrahydrodipicolinate <=> LL-2,6-Diaminoheptanedioate. LL-2,6-Diaminoheptanedioate + 2-Oxoglutarate <=> 2,3,4,5-Tetrahydrodipicolinate + L-Glutamate + H2O (R07613, EC 2.6.1.83). Catalysed by LL-diaminopimelate aminotransferase: GJB62_07660, GJB62_16750.
6) LL-2,6-Diaminoheptanedioate <=> meso-2,6-Diaminoheptanedioate (R02735, EC 5.1.1.7). Catalysed by diaminopimelate epimerase: GJB62_08395.
7) meso-2,6-Diaminoheptanedioate <=> L-Lysine. meso-2,6-Diaminoheptanedioate <=> L-Lysine + CO2 (R00451, EC 4.1.1.20). Catalysed by diaminopimelate decarboxylase: GJB62_05670, lysA (GJB62_10325).

PreQ1 biosynthesis, GTP => 7-Aminomethyl-7-deazaguanine (module M00988, complete in this genome):
1) GTP <=> Formamidopyrimidine nucleoside triphosphate. GTP + H2O <=> Formamidopyrimidine nucleoside triphosphate (R00428, EC 3.5.4.16). Catalysed by GTP cyclohydrolase IA: folE (GJB62_28365).
2) Formamidopyrimidine nucleoside triphosphate <=> 2,5-Diaminopyrimidine nucleoside triphosphate. Formamidopyrimidine nucleoside triphosphate + H2O <=> 2,5-Diaminopyrimidine nucleoside triphosphate + Formate (R05046, EC 3.5.4.16). Catalysed by GTP cyclohydrolase IA: folE.
3) 2,5-Diaminopyrimidine nucleoside triphosphate <=> 2,5-Diamino-6-(5'-triphosphoryl-3',4'-trihydroxy-2'-oxopentyl)-amino-4-oxopyrimidine (R05048, EC 3.5.4.16). Catalysed by GTP cyclohydrolase IA: folE.
4) 2,5-Diamino-6-(5'-triphosphoryl-3',4'-trihydroxy-2'-oxopentyl)-amino-4-oxopyrimidine <=> 7,8-Dihydroneopterin 3'-triphosphate. 7,8-Dihydroneopterin 3'-triphosphate + H2O <=> 2,5-Diamino-6-(5'-triphosphoryl-3',4'-trihydroxy-2'-oxopentyl)-amino-4-oxopyrimidine (R04639, EC 3.5.4.16). Catalysed by GTP cyclohydrolase IA: folE.
5) 7,8-Dihydroneopterin 3'-triphosphate <=> 6-Carboxy-5,6,7,8-tetrahydropterin. 7,8-Dihydroneopterin 3'-triphosphate + H2O <=> 6-Carboxy-5,6,7,8-tetrahydropterin + Acetaldehyde + Triphosphate (R09959, EC 4.1.2.50). Catalysed by 6-pyruvoyltetrahydropterin/6-carboxytetrahydropterin synthase: GJB62_24370.
6) 6-Carboxy-5,6,7,8-tetrahydropterin <=> 7-Carboxy-7-carbaguanine. 6-Carboxy-5,6,7,8-tetrahydropterin <=> 7-Carboxy-7-carbaguanine + Ammonia (R10002, EC 4.3.99.3). Catalysed by 7-carboxy-7-deazaguanine synthase: GJB62_20975.
7) 7-Carboxy-7-carbaguanine <=> 7-Cyano-7-carbaguanine. 2 ATP + Ammonia + 7-Carboxy-7-carbaguanine <=> 2 AMP + 2 Diphosphate + 7-Cyano-7-carbaguanine (R09978, EC 6.3.4.20). Catalysed by 7-cyano-7-deazaguanine synthase: queC (GJB62_21370).
8) 7-Cyano-7-carbaguanine <=> 7-Aminomethyl-7-carbaguanine. 7-Aminomethyl-7-carbaguanine + 2 NADP+ <=> 7-Cyano-7-carbaguanine + 2 NADPH + 2 H+ (R07605, EC 1.7.1.13). Catalysed by 7-cyano-7-deazaguanine reductase: queF (GJB62_08700).

Citrate cycle, first carbon oxidation, oxaloacetate => 2-oxoglutarate (module M00010, complete in this genome):
1) Oxaloacetate + Acetyl-CoA <=> Citrate. Citrate + CoA <=> Acetyl-CoA + H2O + Oxaloacetate (R00351, EC 2.3.3.5). Catalysed by 2-methylcitrate synthase: GJB62_11395.
2) Citrate <=> Isocitrate. Citrate <=> cis-Aconitate + H2O (R01325, EC 4.2.1.3). Catalysed by aconitate hydratase 2 / 2-methylisocitrate dehydratase: acnB (GJB62_04170). Then: Isocitrate <=> cis-Aconitate + H2O (R01900, EC 4.2.1.3). Catalysed by aconitate hydratase 2 / 2-methylisocitrate dehydratase: acnB. Alternatively: Citrate <=> Isocitrate (R01324, EC 4.2.1.3). Catalysed by aconitate hydratase 2 / 2-methylisocitrate dehydratase: acnB.
3) Isocitrate <=> 2-Oxoglutarate. Isocitrate + NADP+ <=> Oxalosuccinate + NADPH + H+ (R01899, EC 1.1.1.42). Catalysed by isocitrate dehydrogenase: GJB62_12175. Then: Oxalosuccinate <=> 2-Oxoglutarate + CO2 (R00268, EC 1.1.1.42). Catalysed by isocitrate dehydrogenase: GJB62_12175. Alternatively: Isocitrate + NADP+ <=> 2-Oxoglutarate + CO2 + NADPH + H+ (R00267, EC 1.1.1.42). Catalysed by isocitrate dehydrogenase: GJB62_12175.

UDP-MurNAc biosynthesis, Fru-6P => UDP-MurNAc (module M00995, complete in this genome):
1) D-Fructose 6-phosphate <=> D-Glucosamine 6-phosphate. L-Glutamine + D-Fructose 6-phosphate <=> L-Glutamate + D-Glucosamine 6-phosphate (R00768, EC 2.6.1.16). Catalysed by glutamine---fructose-6-phosphate transaminase (isomerizing): glmS (GJB62_13305).
2) D-Glucosamine 6-phosphate <=> alpha-D-Glucosamine 1-phosphate. alpha-D-Glucosamine 1-phosphate <=> D-Glucosamine 6-phosphate (R02060, EC 5.4.2.10). Catalysed by phosphoglucosamine mutase: GJB62_05925.
3) alpha-D-Glucosamine 1-phosphate <=> N-Acetyl-alpha-D-glucosamine 1-phosphate. Acetyl-CoA + alpha-D-Glucosamine 1-phosphate <=> CoA + N-Acetyl-alpha-D-glucosamine 1-phosphate (R05332, EC 2.3.1.157). Catalysed by bifunctional UDP-N-acetylglucosamine pyrophosphorylase / glucosamine-1-phosphate N-acetyltransferase: glmU (GJB62_26570).
4) N-Acetyl-alpha-D-glucosamine 1-phosphate <=> UDP-N-acetyl-alpha-D-glucosamine. UTP + N-Acetyl-alpha-D-glucosamine 1-phosphate <=> Diphosphate + UDP-N-acetyl-alpha-D-glucosamine (R00416, EC 2.7.7.23). Catalysed by bifunctional UDP-N-acetylglucosamine pyrophosphorylase / glucosamine-1-phosphate N-acetyltransferase: glmU.
5) UDP-N-acetyl-alpha-D-glucosamine <=> UDP-N-acetyl-3-(1-carboxyvinyl)-D-glucosamine. Phosphoenolpyruvate + UDP-N-acetyl-alpha-D-glucosamine <=> UDP-N-acetyl-3-(1-carboxyvinyl)-D-glucosamine + Orthophosphate (R00660, EC 2.5.1.7). Catalysed by UDP-N-acetylglucosamine 1-carboxyvinyltransferase: murA (GJB62_13960).
6) UDP-N-acetyl-3-(1-carboxyvinyl)-D-glucosamine <=> UDP-N-acetylmuramate. UDP-N-acetylmuramate + NAD+ <=> UDP-N-acetyl-3-(1-carboxyvinyl)-D-glucosamine + NADH + H+ (R03191, EC 1.3.1.98). Catalysed by UDP-N-acetylmuramate dehydrogenase: murB (GJB62_03130). Alternatively: UDP-N-acetylmuramate + NADP+ <=> UDP-N-acetyl-3-(1-carboxyvinyl)-D-glucosamine + NADPH + H+ (R03192, EC 1.3.1.98). Catalysed by UDP-N-acetylmuramate dehydrogenase: murB.

Tryptophan biosynthesis, chorismate => tryptophan (module M00023, complete in this genome):
1) Chorismate <=> Anthranilate. Chorismate + Ammonia <=> Anthranilate + Pyruvate + H2O (R00985, EC 4.1.3.27). Catalysed by anthranilate synthase component I: trpE (GJB62_10865); anthranilate synthase component II: GJB62_27750; anthranilate synthase: GJB62_29535. Alternatively: Chorismate + L-Glutamine <=> Anthranilate + Pyruvate + L-Glutamate (R00986, EC 4.1.3.27). Catalysed by anthranilate synthase component I: trpE; anthranilate synthase component II: GJB62_27750; anthranilate synthase: GJB62_29535.
2) Anthranilate <=> N-(5-Phospho-D-ribosyl)anthranilate. N-(5-Phospho-D-ribosyl)anthranilate + Diphosphate <=> Anthranilate + 5-Phospho-alpha-D-ribose 1-diphosphate (R01073, EC 2.4.2.18). Catalysed by anthranilate phosphoribosyltransferase: trpD (GJB62_28950), trpD (GJB62_29560).
3) N-(5-Phospho-D-ribosyl)anthranilate <=> 1-(2-Carboxyphenylamino)-1-deoxy-D-ribulose 5-phosphate (R03509, EC 5.3.1.24). Catalysed by phosphoribosylanthranilate isomerase: GJB62_28370.
4) 1-(2-Carboxyphenylamino)-1-deoxy-D-ribulose 5-phosphate <=> Indoleglycerol phosphate. 1-(2-Carboxyphenylamino)-1-deoxy-D-ribulose 5-phosphate <=> Indoleglycerol phosphate + CO2 + H2O (R03508, EC 4.1.1.48). Catalysed by indole-3-glycerol phosphate synthase: trpC (GJB62_14065), trpC (GJB62_19230), trpC (GJB62_29540).
5) Indoleglycerol phosphate <=> L-Tryptophan. L-Serine + Indoleglycerol phosphate <=> L-Tryptophan + D-Glyceraldehyde 3-phosphate + H2O (R02722, EC 4.2.1.20). Catalysed by tryptophan synthase alpha chain: trpA (GJB62_29550), trpA (GJB62_30020); tryptophan synthase beta chain: trpB (GJB62_19260), trpB (GJB62_29555).

Threonine biosynthesis, aspartate => homoserine => threonine (module M00018, complete in this genome):
1) L-Aspartate <=> 4-Phospho-L-aspartate. Reaction R00480 (GJB62_22065), as in step 1 of module M00527.
2) 4-Phospho-L-aspartate <=> L-Aspartate 4-semialdehyde. Reaction R02291 (GJB62_26880), as in step 2 of module M00527.
3) L-Aspartate 4-semialdehyde <=> L-Homoserine. L-Homoserine + NAD+ <=> L-Aspartate 4-semialdehyde + NADH + H+ (R01773, EC 1.1.1.3). Catalysed by homoserine dehydrogenase: GJB62_23975. Alternatively: L-Homoserine + NADP+ <=> L-Aspartate 4-semialdehyde + NADPH + H+ (R01775, EC 1.1.1.3). Catalysed by homoserine dehydrogenase: GJB62_23975.
4) L-Homoserine <=> O-Phospho-L-homoserine. ATP + L-Homoserine <=> ADP + O-Phospho-L-homoserine (R01771, EC 2.7.1.39). Catalysed by homoserine kinase: GJB62_05335.
5) O-Phospho-L-homoserine <=> L-Threonine. O-Phospho-L-homoserine + H2O <=> L-Threonine + Orthophosphate (R01466, EC 4.2.3.1). Catalysed by threonine synthase: GJB62_06515, GJB62_06660.

Trehalose biosynthesis, D-glucose-1P => trehalose (module M00565, complete in this genome):
1) D-Glucose 1-phosphate <=> ADP-glucose. ATP + D-Glucose 1-phosphate <=> Diphosphate + ADP-glucose (R00948, EC 2.7.7.27). Catalysed by glucose-1-phosphate adenylyltransferase: GJB62_09820.
2) ADP-glucose <=> Amylose. ADP-glucose + Amylose <=> ADP + Amylose (R02421, EC 2.4.1.21). Catalysed by starch synthase: glgA (GJB62_17790).
3) Amylose <=> Starch (R02110, EC 2.4.1.18). Catalysed by 1,4-alpha-glucan branching enzyme: glgB (GJB62_00755), GJB62_05495, GJB62_31480; 1,4-alpha-glucan branching enzyme: GJB62_00615.
4) Starch <=> Maltodextrin. Starch + n H2O <=> (n+1) Maltodextrin (R11261, EC 3.2.1.68). Catalysed by isoamylase: glgX (GJB62_15020).
5) Maltodextrin <=> 1-alpha-D-[(1->4)-alpha-D-Glucosyl](n-1)-alpha-D-glucopyranoside (R01824, EC 5.4.99.15). Catalysed by (1->4)-alpha-D-glucan 1-alpha-D-glucosylmutase: treY (GJB62_08545).
6) 1-alpha-D-[(1->4)-alpha-D-Glucosyl](n-1)-alpha-D-glucopyranoside <=> alpha,alpha-Trehalose. 1-alpha-D-[(1->4)-alpha-D-Glucosyl](n-1)-alpha-D-glucopyranoside + H2O <=> alpha,alpha-Trehalose + Maltodextrin (R11256, EC 3.2.1.141). Catalysed by maltooligosyltrehalose trehalohydrolase: treZ (GJB62_08550).

Adenine ribonucleotide degradation, AMP => Urate (module M00958, complete in this genome):
1) AMP <=> IMP. Reaction R00181. No gene is listed for this step.
2) IMP <=> Inosine. IMP + H2O <=> Inosine + Orthophosphate (R01126, EC 3.1.3.5). Catalysed by 5'/3'-nucleotidase: surE (GJB62_26410), surE (GJB62_28000).
3) From the substrate of step 1: AMP <=> Adenosine. AMP + H2O <=> Adenosine + Orthophosphate (R00183, EC 3.1.3.5). Catalysed by 5'/3'-nucleotidase: surE.
4) Adenosine <=> Inosine. Adenosine + H2O <=> Inosine + Ammonia (R01560, EC 3.5.4.4). Catalysed by adenosine deaminase: GJB62_28615, GJB62_31600; purine-nucleoside/S-methyl-5'-thioadenosine phosphorylase / adenosine deaminase: pgeF (GJB62_00270).
5) Inosine <=> Hypoxanthine. Inosine + Orthophosphate <=> Hypoxanthine + alpha-D-Ribose 1-phosphate (R01863, EC 2.4.2.1). Catalysed by purine-nucleoside/S-methyl-5'-thioadenosine phosphorylase / adenosine deaminase: pgeF.
6) Hypoxanthine <=> Xanthine. Hypoxanthine + NAD+ + H2O <=> Xanthine + NADH + H+ (R01768, EC 1.17.1.4). Catalysed by xanthine dehydrogenase YagR molybdenum-binding subunit: GJB62_08020; xanthine dehydrogenase YagS FAD-binding subunit: GJB62_08025; xanthine dehydrogenase YagT iron-sulfur-binding subunit: GJB62_08030.
7) Xanthine <=> Urate. Xanthine + NAD+ + H2O <=> Urate + NADH + H+ (R02103, EC 1.17.1.4). Catalysed by xanthine dehydrogenase YagR molybdenum-binding subunit: GJB62_08020; xanthine dehydrogenase YagS FAD-binding subunit: GJB62_08025; xanthine dehydrogenase YagT iron-sulfur-binding subunit: GJB62_08030.

Ornithine-ammonia cycle (module M00978, complete in this genome):
1) Ammonia <=> L-Glutamine. ATP + L-Glutamate + Ammonia <=> ADP + Orthophosphate + L-Glutamine (R00253, EC 6.3.1.2). Catalysed by glutamine synthetase: GJB62_00020, glnA (GJB62_15170).
2) L-Glutamine <=> Carbamoyl phosphate. 2 ATP + L-Glutamine + HCO3- + H2O <=> 2 ADP + Orthophosphate + L-Glutamate + Carbamoyl phosphate (R00575, EC 6.3.5.5). Catalysed by carbamoyl-phosphate synthase large subunit: carB (GJB62_12955); carbamoyl-phosphate synthase small subunit: carA (GJB62_28960).
3) Carbamoyl phosphate <=> L-Citrulline. Carbamoyl phosphate + L-Ornithine <=> Orthophosphate + L-Citrulline (R01398, EC 2.1.3.3). Catalysed by ornithine carbamoyltransferase: argF (GJB62_21405).
4) L-Citrulline <=> N-(L-Arginino)succinate. ATP + L-Citrulline + L-Aspartate <=> AMP + Diphosphate + N-(L-Arginino)succinate (R01954, EC 6.3.4.5). Catalysed by argininosuccinate synthase: GJB62_11760.
5) N-(L-Arginino)succinate <=> L-Arginine. N-(L-Arginino)succinate <=> Fumarate + L-Arginine (R01086, EC 4.3.2.1). Catalysed by argininosuccinate lyase: argH (GJB62_12800).
6) L-Arginine <=> CO2 + Ammonia. L-Arginine + 2 H2O <=> L-Ornithine + CO2 + 2 Ammonia (R13308, EC 3.5.3.27). Catalysed by arginine dihydrolase / ornithine cyclodeaminase: GJB62_25515.

Ornithine biosynthesis, glutamate => ornithine (module M00028, complete in this genome):
1) L-Glutamate <=> N-Acetyl-L-glutamate. Acetyl-CoA + L-Glutamate <=> CoA + N-Acetyl-L-glutamate (R00259, EC 2.3.1.1). Catalysed by amino-acid N-acetyltransferase: GJB62_01770; glutamate N-acetyltransferase / amino-acid N-acetyltransferase: argJ (GJB62_01945), argJ (GJB62_29455).
2) N-Acetyl-L-glutamate <=> N-Acetyl-L-glutamate 5-phosphate. ATP + N-Acetyl-L-glutamate <=> ADP + N-Acetyl-L-glutamate 5-phosphate (R02649, EC 2.7.2.8). Catalysed by acetylglutamate kinase: argB (GJB62_09520).
3) N-Acetyl-L-glutamate 5-phosphate <=> N-Acetyl-L-glutamate 5-semialdehyde. N-Acetyl-L-glutamate 5-semialdehyde + Orthophosphate + NADP+ <=> N-Acetyl-L-glutamate 5-phosphate + NADPH + H+ (R03443, EC 1.2.1.38). Catalysed by N-acetyl-gamma-glutamyl-phosphate reductase: argC (GJB62_04920), GJB62_23290.
4) N-Acetyl-L-glutamate 5-semialdehyde <=> N-Acetylornithine. N-Acetylornithine + 2-Oxoglutarate <=> N-Acetyl-L-glutamate 5-semialdehyde + L-Glutamate (R02283, EC 2.6.1.11). Catalysed by acetylornithine/N-succinyldiaminopimelate aminotransferase: GJB62_12715.
5) N-Acetylornithine <=> L-Ornithine. N-Acetylornithine + L-Glutamate <=> L-Ornithine + N-Acetyl-L-glutamate (R02282, EC 2.3.1.35). Catalysed by glutamate N-acetyltransferase / amino-acid N-acetyltransferase: argJ.

Guanine ribonucleotide biosynthesis, IMP => GDP,GTP (module M00050, complete in this genome):
1) IMP <=> Xanthosine 5'-phosphate. IMP + NAD+ + H2O <=> Xanthosine 5'-phosphate + NADH + H+ (R01130, EC 1.1.1.205). Catalysed by IMP dehydrogenase: GJB62_11615.
2) Xanthosine 5'-phosphate <=> GMP. ATP + Xanthosine 5'-phosphate + Ammonia <=> AMP + Diphosphate + GMP (R01230, EC 6.3.5.2). Catalysed by GMP synthase (glutamine-hydrolysing): guaA (GJB62_06290). Alternatively: ATP + Xanthosine 5'-phosphate + L-Glutamine + H2O <=> AMP + Diphosphate + GMP + L-Glutamate (R01231, EC 6.3.5.2). Catalysed by GMP synthase (glutamine-hydrolysing): guaA.
3) GMP <=> GDP. ATP + GMP <=> ADP + GDP (R00332, EC 2.7.4.8). Catalysed by guanylate kinase: GJB62_18145.
4) GDP <=> GTP. ATP + GDP <=> ADP + GTP (R00330, EC 2.7.4.6). Catalysed by nucleoside-diphosphate kinase: GJB62_09470.

Pyrimidine ribonucleotide biosynthesis, UMP => UDP/UTP,CDP/CTP (module M00052, complete in this genome):
1) UMP <=> UDP. ATP + UMP <=> ADP + UDP (R00158, EC 2.7.4.22). Catalysed by uridylate kinase: GJB62_10545.
2) UDP <=> UTP. ATP + UDP <=> ADP + UTP (R00156, EC 2.7.4.6). Catalysed by nucleoside-diphosphate kinase: GJB62_09470.
3) UTP <=> CTP. ATP + UTP + Ammonia <=> ADP + Orthophosphate + CTP (R00571, EC 6.3.4.2). Catalysed by CTP synthase: GJB62_10090. Alternatively: ATP + UTP + L-Glutamine + H2O <=> ADP + Orthophosphate + CTP + L-Glutamate (R00573, EC 6.3.4.2). Catalysed by CTP synthase: GJB62_10090.
4) CTP <=> CDP. ATP + CDP <=> ADP + CTP (R00570, EC 2.7.4.6). Catalysed by nucleoside-diphosphate kinase: GJB62_09470.

NAD biosynthesis, aspartate => quinolinate => NAD (module M00115, complete in this genome):
1) L-Aspartate <=> Iminoaspartate. L-Aspartate + Oxygen <=> Iminoaspartate + Hydrogen peroxide (R00481, EC 1.4.3.16). Catalysed by L-aspartate oxidase: nadB (GJB62_21580).
2) Iminoaspartate <=> Quinolinate. Quinolinate + 2 H2O + Orthophosphate <=> Iminoaspartate + Glycerone phosphate (R04292, EC 2.5.1.72). Catalysed by quinolinate synthase: nadA (GJB62_26320).
3) Quinolinate <=> Nicotinate D-ribonucleotide. Nicotinate D-ribonucleotide + Diphosphate + CO2 <=> Quinolinate + 5-Phospho-alpha-D-ribose 1-diphosphate (R03348, EC 2.4.2.19). Catalysed by nicotinate-nucleotide pyrophosphorylase (carboxylating): GJB62_12430.
4) Nicotinate D-ribonucleotide <=> Deamino-NAD+. ATP + Nicotinate D-ribonucleotide <=> Diphosphate + Deamino-NAD+ (R03005, EC 2.7.7.18). Catalysed by nicotinate-nucleotide adenylyltransferase: nadD (GJB62_03140), GJB62_08515.
5) Deamino-NAD+ <=> NAD+. ATP + Deamino-NAD+ + L-Glutamine + H2O <=> AMP + Diphosphate + NAD+ + L-Glutamate (R00257, EC 6.3.5.1). Catalysed by NAD+ synthase (glutamine-hydrolysing): GJB62_08505.

Coenzyme A biosynthesis, pantothenate => CoA (module M00120, complete in this genome):
1) Pantothenate <=> D-4'-Phosphopantothenate. ATP + Pantothenate <=> ADP + D-4'-Phosphopantothenate (R03018, EC 2.7.1.33). Catalysed by type III pantothenate kinase: GJB62_12780.
2) D-4'-Phosphopantothenate <=> (R)-4'-Phosphopantothenoyl-L-cysteine. CTP + D-4'-Phosphopantothenate + L-Cysteine <=> CMP + Diphosphate + (R)-4'-Phosphopantothenoyl-L-cysteine (R04231, EC 6.3.2.5). Catalysed by phosphopantothenoylcysteine decarboxylase / phosphopantothenate---cysteine ligase: coaBC (GJB62_09930).
3) (R)-4'-Phosphopantothenoyl-L-cysteine <=> Pantetheine 4'-phosphate. (R)-4'-Phosphopantothenoyl-L-cysteine <=> Pantetheine 4'-phosphate + CO2 (R03269, EC 4.1.1.36). Catalysed by phosphopantothenoylcysteine decarboxylase / phosphopantothenate---cysteine ligase: coaBC.
4) Pantetheine 4'-phosphate <=> Dephospho-CoA. ATP + Pantetheine 4'-phosphate <=> Diphosphate + Dephospho-CoA (R03035, EC 2.7.7.3). Catalysed by pantetheine-phosphate adenylyltransferase: coaD (GJB62_20410).
5) Dephospho-CoA <=> CoA. ATP + Dephospho-CoA <=> ADP + CoA (R00130, EC 2.7.1.24). Catalysed by dephospho-CoA kinase: GJB62_05575.

Molybdenum cofactor biosynthesis, GTP => molybdenum cofactor (module M00880, complete in this genome):
1) GTP <=> (8S)-3',8-Cyclo-7,8-dihydroguanosine 5'-triphosphate. GTP + S-Adenosyl-L-methionine + Reduced acceptor <=> (8S)-3',8-Cyclo-7,8-dihydroguanosine 5'-triphosphate + 5'-Deoxyadenosine + L-Methionine + Acceptor (R09394, EC 4.1.99.22). Catalysed by GTP 3',8-cyclase: moaA (GJB62_28310).
2) (8S)-3',8-Cyclo-7,8-dihydroguanosine 5'-triphosphate <=> Precursor Z. (8S)-3',8-Cyclo-7,8-dihydroguanosine 5'-triphosphate + H2O <=> Precursor Z + Diphosphate (R11372, EC 4.6.1.17). Catalysed by cyclic pyranopterin monophosphate synthase: moaC (GJB62_06120).
3) Precursor Z <=> Molybdopterin. Precursor Z + 2 Thiocarboxy-[sulfur-carrier protein] <=> Molybdopterin + 2 Sulfur-carrier protein (R09395, EC 2.8.1.12). Catalysed by molybdopterin synthase catalytic subunit: GJB62_19780.
4) Molybdopterin <=> Adenylated molybdopterin. ATP + Molybdopterin <=> Diphosphate + Adenylated molybdopterin (R09726, EC 2.7.7.75). Catalysed by molybdopterin adenylyltransferase: GJB62_18515.
5) Adenylated molybdopterin <=> Molybdoenzyme molybdenum cofactor. Adenylated molybdopterin + Molybdate <=> Molybdoenzyme molybdenum cofactor + AMP + H2O (R09735, EC 2.10.1.1). Catalysed by molybdopterin molybdotransferase: GJB62_12640.

Biotin biosynthesis, BioU pathway, pimeloyl-ACP/CoA => biotin (module M00950, complete in this genome):
1) Pimeloyl-[acyl-carrier protein] <=> 8-Amino-7-oxononanoate. Pimeloyl-[acyl-carrier protein] + L-Alanine <=> 8-Amino-7-oxononanoate + Acyl-carrier protein + CO2 (R10124, EC 2.3.1.47). Catalysed by 8-amino-7-oxononanoate synthase: bioF (GJB62_23565).
2) New starting compound: Pimeloyl-CoA <=> 8-Amino-7-oxononanoate. Pimeloyl-CoA + L-Alanine <=> 8-Amino-7-oxononanoate + CoA + CO2 (R03210, EC 2.3.1.47). Catalysed by 8-amino-7-oxononanoate synthase: bioF.
3) 8-Amino-7-oxononanoate <=> 8-Amino-7-(carboxyamino)nonanoate. 8-Amino-7-oxononanoate + Protein lysine + CO2 <=> 8-Amino-7-(carboxyamino)nonanoate + [Protein]-(S)-2-amino-6-oxohexanoate (R12935, EC 2.6.1.121). Catalysed by 8-amino-7-oxononanoate carboxylating dehydrogenase: GJB62_00555.
4) 8-Amino-7-(carboxyamino)nonanoate <=> Dethiobiotin. 8-Amino-7-(carboxyamino)nonanoate + ATP <=> Dethiobiotin + ADP + Orthophosphate (R12934, EC 6.3.3.3). Catalysed by dethiobiotin synthetase: bioD (GJB62_25155).
5) Dethiobiotin <=> Biotin. Dethiobiotin + Sulfur donor + 2 S-Adenosyl-L-methionine + 2 e- + 2 H+ <=> Biotin + 2 L-Methionine + 2 5'-Deoxyadenosine (R01078, EC 2.8.1.6). Catalysed by biotin synthase: GJB62_07520, bioB (GJB62_13895).

Adenine ribonucleotide biosynthesis, IMP => ADP,ATP (module M00049, complete in this genome):
1) IMP <=> N6-(1,2-Dicarboxyethyl)-AMP. GTP + IMP + L-Aspartate <=> GDP + Orthophosphate + N6-(1,2-Dicarboxyethyl)-AMP (R01135, EC 6.3.4.4). Catalysed by adenylosuccinate synthase: GJB62_25980.
2) N6-(1,2-Dicarboxyethyl)-AMP <=> AMP. N6-(1,2-Dicarboxyethyl)-AMP <=> Fumarate + AMP (R01083, EC 4.3.2.2). Catalysed by adenylosuccinate lyase: GJB62_16075.
3) AMP <=> ADP. ATP + AMP <=> 2 ADP (R00127, EC 2.7.4.3). Catalysed by adenylate kinase: GJB62_16150, GJB62_20735.
4) ADP <=> ATP. ATP + NDP <=> ADP + Nucleoside triphosphate (R00331, EC 2.7.4.6). Catalysed by nucleoside-diphosphate kinase: GJB62_09470.

Assimilatory sulfate reduction, sulfate => H2S (module M00176, complete in this genome):
1) Sulfate <=> Adenylyl sulfate. ATP + Sulfate <=> Diphosphate + Adenylyl sulfate (R00529, EC 2.7.7.4). Catalysed by sulfate adenylyltransferase: sat (GJB62_12285), sat (GJB62_35205).
2) Adenylyl sulfate <=> 3'-Phosphoadenylyl sulfate. ATP + Adenylyl sulfate <=> ADP + 3'-Phosphoadenylyl sulfate (R00509, EC 2.7.1.25). Catalysed by adenylylsulfate kinase: cysC (GJB62_02185), cysC (GJB62_29085), cysC (GJB62_30110), cysC (GJB62_30695), cysC (GJB62_31580).
3) 3'-Phosphoadenylyl sulfate <=> Sulfite. Thioredoxin + 3'-Phosphoadenylyl sulfate <=> Thioredoxin disulfide + Sulfite + Adenosine 3',5'-bisphosphate (R02021, EC 1.8.4.8). Catalysed by phosphoadenosine phosphosulfate reductase: cysH (GJB62_11575), GJB62_35195.
4) Sulfite <=> Hydrogen sulfide. Hydrogen sulfide + 6 Oxidized ferredoxin + 3 H2O <=> Sulfite + 6 Reduced ferredoxin + 6 H+ (R00859, EC 1.8.7.1). Catalysed by sulfite reductase (ferredoxin): sir (GJB62_27010), sir (GJB62_35200).

UDP-Glc biosynthesis, Glc => UDP-Glc (module M00549, complete in this genome):
1) alpha-D-Glucose <=> alpha-D-Glucose 6-phosphate. Reaction R01786 (GJB62_07765, GJB62_03760, GJB62_06180), as in step 1 of module M00001. Alternatively: Reaction R02189 (GJB62_05510), as in step 1 of module M00001.
2) alpha-D-Glucose 6-phosphate <=> D-Glucose 1-phosphate. D-Glucose 1-phosphate <=> alpha-D-Glucose 6-phosphate (R00959, EC 5.4.2.2). Catalysed by phosphoglucomutase: GJB62_10960.
3) D-Glucose 1-phosphate <=> UDP-glucose. UTP + D-Glucose 1-phosphate <=> Diphosphate + UDP-glucose (R00289, EC 2.7.7.9). Catalysed by UTP--glucose-1-phosphate uridylyltransferase: GJB62_01030.

Glycine cleavage system (module M00621, complete in this genome):
1) Glycine + Lipoylprotein <=> [Protein]-S8-aminomethyldihydrolipoyllysine + CO2 (R03425, EC 1.4.4.2). Catalysed by glycine cleavage system P protein (glycine dehydrogenase): gcvP (GJB62_17700).
2) [Protein]-S8-aminomethyldihydrolipoyllysine + Tetrahydrofolate <=> Dihydrolipoylprotein + 5,10-Methylenetetrahydrofolate + Ammonia (R04125, EC 2.1.2.10). Catalysed by glycine cleavage system T protein (aminomethyltransferase): gcvT (GJB62_17710).
3) Dihydrolipoylprotein <=> Lipoylprotein. Dihydrolipoylprotein + NAD+ <=> Lipoylprotein + NADH + H+ (R03815, EC 1.8.1.4). Catalysed by dihydrolipoyl dehydrogenase: lpdA (GJB62_19225).
4) From the substrate of step 2: Glycine + Tetrahydrofolate <=> Ammonia + 5,10-Methylenetetrahydrofolate. Glycine + Tetrahydrofolate + NAD+ <=> 5,10-Methylenetetrahydrofolate + Ammonia + CO2 + NADH + H+ (R01221, EC 1.4.1.27). Catalysed by glycine cleavage system P protein (glycine dehydrogenase): gcvP; dihydrolipoyl dehydrogenase: lpdA; glycine cleavage system T protein (aminomethyltransferase): gcvT; glycine cleavage system H protein: gcvH (GJB62_17705).

Leucine biosynthesis, 2-oxoisovalerate => 2-oxoisocaproate (module M00432, complete in this genome):
1) 3-Methyl-2-oxobutanoic acid + Acetyl-CoA <=> alpha-Isopropylmalate. alpha-Isopropylmalate + CoA <=> Acetyl-CoA + 3-Methyl-2-oxobutanoic acid + H2O (R01213, EC 2.3.3.13). Catalysed by 2-isopropylmalate synthase: GJB62_19770, cimA (GJB62_19855), GJB62_26490.
2) alpha-Isopropylmalate => (2R,3S)-3-Isopropylmalate. alpha-Isopropylmalate <=> 2-Isopropylmaleate + H2O (R03968, EC 4.2.1.33). Catalysed by 3-isopropylmalate/(R)-2-methylmalate dehydratase large subunit: leuC (GJB62_00745); 3-isopropylmalate/(R)-2-methylmalate dehydratase small subunit: leuD (GJB62_00750). Then: (2R,3S)-3-Isopropylmalate <=> 2-Isopropylmaleate + H2O (R04001, EC 4.2.1.33). Catalysed by 3-isopropylmalate/(R)-2-methylmalate dehydratase large subunit: leuC; 3-isopropylmalate/(R)-2-methylmalate dehydratase small subunit: leuD.
3) (2R,3S)-3-Isopropylmalate <=> 4-Methyl-2-oxopentanoate. (2R,3S)-3-Isopropylmalate + NAD+ <=> (2S)-2-Isopropyl-3-oxosuccinate + NADH + H+ (R04426, EC 1.1.1.85). Catalysed by 3-isopropylmalate dehydrogenase: leuB (GJB62_24330). Then: 4-Methyl-2-oxopentanoate + CO2 <=> (2S)-2-Isopropyl-3-oxosuccinate (R01652). Non-enzymatic.

Fatty acid biosynthesis, initiation (module M00082, complete in this genome):
1) Acetyl-CoA <=> Malonyl-CoA. ATP + Acetyl-CoA + HCO3- <=> ADP + Orthophosphate + Malonyl-CoA (R00742, EC 6.4.1.2). Catalysed by acetyl-CoA carboxylase, biotin carboxylase subunit: accC (GJB62_10485); acetyl-CoA carboxylase carboxyl transferase subunit alpha: GJB62_28355; acetyl-CoA carboxylase carboxyl transferase subunit beta: GJB62_24315; acetyl-CoA carboxylase biotin carboxyl carrier protein: accB (GJB62_03170).
2) Malonyl-CoA <=> Malonyl-[acyl-carrier protein]. Malonyl-CoA + Acyl-carrier protein <=> CoA + Malonyl-[acyl-carrier protein] (R01626, EC 2.3.1.39). Catalysed by [acyl-carrier-protein] S-malonyltransferase: fabD (GJB62_00480).
3) From the substrate of step 1: Acetyl-CoA <=> Acetyl-[acyl-carrier protein]. Reaction R01624. No gene is listed for this step.
4) Acetyl-[acyl-carrier protein] + Malonyl-[acyl-carrier protein] <=> Acetoacetyl-[acp]. Reaction R04355 (GJB62_16875, fabF), as in step 1 of module M00083.
  Alternative to steps 3-4: Acetyl-CoA + Malonyl-[acyl-carrier protein] <=> Acetoacetyl-[acp]. Acetyl-CoA + Malonyl-[acyl-carrier protein] <=> Acetoacetyl-[acp] + CoA + CO2 (R10707, EC 2.3.1.180). Catalysed by 3-oxoacyl-[acyl-carrier-protein] synthase III: fabH (GJB62_00475).
